Cardiolipin Biosynthesis CL(20:4(5Z,8Z,11Z,14Z)/16:0/14:0/22:5(4Z,7Z,10Z,13Z,16Z)) (SMP0312603)

Organism: Mus musculus
Category: Metabolite Pathway / Metabolic

Description
Cardiolipin (CL) is an important component of the inner mitochondrial membrane where it constitutes about 20% of the total lipid composition. It is essential for the optimal function of numerous enzymes that are involved in mitochondrial energy metabolism (Wikipedia). Cardiolipin biosynthesis occurs mainly in the mitochondria, but there also exists an alternative synthesis route for CDP-diacylglycerol that takes place in the endoplasmic reticulum. This second route may supplement this pathway. All membrane-localized enzymes are coloured dark green in the image. First, dihydroxyacetone phosphate (or glycerone phosphate) from glycolysis is used by the cytosolic enzyme glycerol-3-phosphate dehydrogenase [NAD(+)] to synthesize sn-glycerol 3-phosphate. Second, the mitochondrial outer membrane enzyme glycerol-3-phosphate acyltransferase esterifies an acyl-group to the sn-1 position of sn-glycerol 3-phosphate to form 1-acyl-sn-glycerol 3-phosphate (lysophosphatidic acid or LPA). Third, the enzyme 1-acyl-sn-glycerol-3-phosphate acyltransferase converts LPA into phosphatidic acid (PA or 1,2-diacyl-sn-glycerol 3-phosphate) by esterifying an acyl-group to the sn-2 position of the glycerol backbone. PA is then transferred to the inner mitochondrial membrane to continue cardiolipin synthesis. Fourth, magnesium-dependent phosphatidate cytidylyltransferase catalyzes the conversion of PA into CDP-diacylglycerol. Fifth, CDP-diacylglycerol--glycerol-3-phosphate 3-phosphatidyltransferase synthesizes phosphatidylglycerophosphate (PGP). Sixth, phosphatidylglycerophosphatase and protein-tyrosine phosphatase dephosphorylates PGP to form phosphatidylglycerol (PG). Last, cardiolipin synthase catalyzes the synthesis of cardiolipin by transferring a phosphatidyl group from a second CDP-diacylglycerol to PG. It requires a divalent metal cation cofactor.

Proteins
Glycerol-3-phosphate dehydrogenase [NAD(+)], cytoplasmic (Gpd1, P13707); Glycerol-3-phosphate dehydrogenase [NAD(+)], cytoplasmic (Gpd1, Q5DTS5); 1-Acyl-sn-glycerol-3-phosphate acyltransferase epsilon (Agpat5, Q9D1E8); 1-acyl-sn-glycerol-3-phosphate acyltransferase epsilon (Agpat5, Q8CGN6); Phosphatidate cytidylyltransferase 2 (Cds2, Q99L43); Phosphatidate cytidylyltransferase 2 (Cds2, Q6NSU1); CDP-diacylglycerol--glycerol-3-phosphate 3-phosphatidyltransferase, mitochondrial (Pgs1, Q8BHF7); CDP-diacylglycerol--glycerol-3-phosphate 3-phosphatidyltransferase, mitochondrial (Pgs1, Q8R4R7); Phosphatidylglycerophosphatase and protein-tyrosine phosphatase 1 (Ptpmt1, Q66GT5); Phosphatidylglycerophosphatase and protein-tyrosine phosphatase 1 (Ptpmt1, Q9D622); Glycerol-3-phosphate acyltransferase; Cardiolipin synthase

Genes in the diagram
Gpam, Crls1

Metabolites
Arachidonyl-CoA; CDP-DG(20:4(5Z,8Z,11Z,14Z)/16:0); Coenzyme A; Cytidine monophosphate; Cytidine triphosphate; Dihydroxyacetone phosphate; Glycerol 3-phosphate; Hydrogen Ion; LysoPA(20:4(5Z,8Z,11Z,14Z)/0:0); NAD; NADH; PA(20:4(5Z,8Z,11Z,14Z)/16:0); PG(16:0/16:0); PGP(20:4(5Z,8Z,11Z,14Z)/16:0); Phosphate; Pyrophosphate; Water

Reactions among these elements
1. Cytidine triphosphate + PA(20:4(5Z,8Z,11Z,14Z)/16:0) => Pyrophosphate + CDP-DG(20:4(5Z,8Z,11Z,14Z)/16:0); catalysed by Phosphatidate cytidylyltransferase 2 (Cds2)
2. Dihydroxyacetone phosphate + NADH => Glycerol 3-phosphate + NAD; catalysed by Glycerol-3-phosphate dehydrogenase [NAD(+)], cytoplasmic (Gpd1)
3. CDP-DG(20:4(5Z,8Z,11Z,14Z)/16:0) + Glycerol 3-phosphate => PGP(20:4(5Z,8Z,11Z,14Z)/16:0) + Cytidine monophosphate; catalysed by CDP-diacylglycerol--glycerol-3-phosphate 3-phosphatidyltransferase, mitochondrial (Pgs1)
4. Arachidonyl-CoA + Glycerol 3-phosphate => Coenzyme A + LysoPA(20:4(5Z,8Z,11Z,14Z)/0:0); catalysed by Glycerol-3-phosphate acyltransferase (Gpam)

References
PMID 3027100, PMID 3755721, PMID 3015943, PMID 1721057, PMID 16682971, PMID 16141072